A KEGG organism pathway
Organism: Maribacter sp. MJ134 (Prokaryotes > Bacteria > Bacteroidota > Maribacter)
Genes are placed on KEGG's reference pathway by orthology. The organism may not use every step.
Only part of this genome's gene assignments is listed here.

[Reaction sequence 1]
(1) 2-Oxoglutarate + Enzyme N6-(lipoyl)lysine => [Dihydrolipoyllysine-residue succinyltransferase] S-succinyldihydrolipoyllysine. 2-Oxoglutarate + Thiamin diphosphate <=> 3-Carboxy-1-hydroxypropyl-ThPP + CO2 (R00621, EC 1.2.4.2). Catalysed by 2-oxoglutarate dehydrogenase E1 component: EJ994_10105. Then: 3-Carboxy-1-hydroxypropyl-ThPP + Enzyme N6-(lipoyl)lysine <=> [Dihydrolipoyllysine-residue succinyltransferase] S-succinyldihydrolipoyllysine + Thiamin diphosphate (R03316, EC 1.2.4.2). Catalysed by 2-oxoglutarate dehydrogenase E1 component: EJ994_10105. Alternatively: 2-Oxoglutarate + Enzyme N6-(lipoyl)lysine <=> [Dihydrolipoyllysine-residue succinyltransferase] S-succinyldihydrolipoyllysine + CO2 (R01700, EC 1.2.4.2). Catalysed by 2-oxoglutarate dehydrogenase E1 component: EJ994_10105.
(2) [Dihydrolipoyllysine-residue succinyltransferase] S-succinyldihydrolipoyllysine <=> Succinyl-CoA + Enzyme N6-(dihydrolipoyl)lysine. Succinyl-CoA + Enzyme N6-(dihydrolipoyl)lysine <=> CoA + [Dihydrolipoyllysine-residue succinyltransferase] S-succinyldihydrolipoyllysine (R02570, EC 2.3.1.61). Catalysed by 2-oxoglutarate dehydrogenase E2 component (dihydrolipoamide succinyltransferase): EJ994_01850, odhB (EJ994_10100).
(3) Enzyme N6-(dihydrolipoyl)lysine <=> Enzyme N6-(lipoyl)lysine. Enzyme N6-(dihydrolipoyl)lysine + NAD+ <=> Enzyme N6-(lipoyl)lysine + NADH + H+ (R07618, EC 1.8.1.4). Catalysed by dihydrolipoyl dehydrogenase: lpdA (EJ994_02190), lpdA (EJ994_05985).
(4) Succinyl-CoA <=> Succinate. ATP + Succinate + CoA <=> ADP + Orthophosphate + Succinyl-CoA (R00405, EC 6.2.1.5). Catalysed by succinyl-CoA synthetase alpha subunit: sucD (EJ994_05025); succinyl-CoA synthetase beta subunit: EJ994_08035.
(5) Succinate <=> Fumarate. Quinone + Succinate <=> Hydroquinone + Fumarate (R02164, EC 1.3.5.1). Catalysed by succinate dehydrogenase flavoprotein subunit: EJ994_12695; succinate dehydrogenase iron-sulfur subunit: EJ994_12700.
(6) Fumarate <=> (S)-Malate. (S)-Malate <=> Fumarate + H2O (R01082, EC 4.2.1.2). Catalysed by fumarate hydratase, class II: fumC (EJ994_06235).
(7) (S)-Malate <=> Oxaloacetate. (S)-Malate + NAD+ <=> Oxaloacetate + NADH + H+ (R00342, EC 1.1.1.37). Catalysed by malate dehydrogenase: EJ994_08685.

[Reaction sequence 2]
(1) Oxaloacetate + Acetyl-CoA <=> Citrate. Citrate + CoA <=> Acetyl-CoA + H2O + Oxaloacetate (R00351, EC 2.3.3.1). Catalysed by citrate synthase: EJ994_09090.
(2) Citrate <=> Isocitrate. Citrate <=> cis-Aconitate + H2O (R01325, EC 4.2.1.3). Catalysed by aconitate hydratase: EJ994_07535. Then: Isocitrate <=> cis-Aconitate + H2O (R01900, EC 4.2.1.3). Catalysed by aconitate hydratase: EJ994_07535. Alternatively: Citrate <=> Isocitrate (R01324, EC 4.2.1.3). Catalysed by aconitate hydratase: EJ994_07535.
(3) Isocitrate => 2-Oxoglutarate. Isocitrate + NADP+ <=> Oxalosuccinate + NADPH + H+ (R01899, EC 1.1.1.42). Catalysed by isocitrate dehydrogenase: EJ994_02370, EJ994_03665. Then: Oxalosuccinate <=> 2-Oxoglutarate + CO2 (R00268, EC 1.1.1.42). Catalysed by isocitrate dehydrogenase: EJ994_02370, EJ994_03665. Alternatively: Isocitrate + NADP+ <=> 2-Oxoglutarate + CO2 + NADPH + H+ (R00267, EC 1.1.1.42). Catalysed by isocitrate dehydrogenase: EJ994_02370, EJ994_03665.

[Reaction sequence 3]
(1) Pyruvate + Thiamin diphosphate => 2-(alpha-Hydroxyethyl)thiamine diphosphate. Pyruvate + Thiamin diphosphate <=> 2-(alpha-Hydroxyethyl)thiamine diphosphate + CO2 (R00014, EC 1.2.4.1). Catalysed by pyruvate dehydrogenase E1 component subunit alpha: pdhA (EJ994_00305); pyruvate dehydrogenase E1 component subunit beta: EJ994_00425.
(2) 2-(alpha-Hydroxyethyl)thiamine diphosphate + Enzyme N6-(lipoyl)lysine <=> [Dihydrolipoyllysine-residue acetyltransferase] S-acetyldihydrolipoyllysine + Thiamin diphosphate (R03270, EC 1.2.4.1). Catalysed by pyruvate dehydrogenase E1 component subunit alpha: pdhA; pyruvate dehydrogenase E1 component subunit beta: EJ994_00425.
(3) [Dihydrolipoyllysine-residue acetyltransferase] S-acetyldihydrolipoyllysine <=> Acetyl-CoA + Enzyme N6-(dihydrolipoyl)lysine. Acetyl-CoA + Enzyme N6-(dihydrolipoyl)lysine <=> CoA + [Dihydrolipoyllysine-residue acetyltransferase] S-acetyldihydrolipoyllysine (R02569, EC 2.3.1.12). Catalysed by pyruvate dehydrogenase E2 component (dihydrolipoyllysine-residue acetyltransferase): EJ994_00310.
  Alternative to steps 1-3: Pyruvate => Acetyl-CoA. Pyruvate + CoA + NAD+ <=> Acetyl-CoA + CO2 + NADH + H+ (R00209, EC 1.2.1.104). Catalysed by pyruvate dehydrogenase E1 component subunit alpha: pdhA; pyruvate dehydrogenase E1 component subunit beta: EJ994_00425; dihydrolipoyl dehydrogenase: lpdA; pyruvate dehydrogenase E2 component (dihydrolipoyllysine-residue acetyltransferase): EJ994_00310.
(4) Enzyme N6-(dihydrolipoyl)lysine <=> Enzyme N6-(lipoyl)lysine. Reaction R07618 (lpdA), as in step 3 of reaction sequence 1.

[Further reactions]
  Oxaloacetate => Phosphoenolpyruvate. ATP + Oxaloacetate <=> ADP + Phosphoenolpyruvate + CO2 (R00341, EC 4.1.1.49). Catalysed by phosphoenolpyruvate carboxykinase (ATP): pckA (EJ994_15560).

Name of this pathway: Citrate cycle (TCA cycle) - Maribacter sp. MJ134
KEGG pathway mare00020
Class: Metabolism > Carbohydrate metabolism

[Modules complete in this genome]
  Citrate cycle, first carbon oxidation, oxaloacetate => 2-oxoglutarate (M00010)
  Citrate cycle, second carbon oxidation, 2-oxoglutarate => oxaloacetate (M00011)
  Gluconeogenesis, oxaloacetate => fructose-6P (M00003)
  Pyruvate oxidation, pyruvate => acetyl-CoA (M00307)
